Lysine biosynthesis in Piscirickettsia salmonis LF-89 = ATCC VR-1361
Subsystem of KBase model GCF_000300295.4, a genome-scale metabolic model of Piscirickettsia salmonis LF-89 = ATCC VR-1361. It holds 7 reactions and 4 genes.
The model file names no subsystems; reactions are grouped by the subsystem or pathway that their identifiers have in BiGG, VMH, KEGG or MetaCyc, so a group may be only a fragment of its pathway.

1. LL-2,6-Diaminoheptanedioate 2-epimerase (rxn01974_c0), EC 5.1.1.7
   LL-2,6-Diaminopimelate <-> meso-2,6-Diaminopimelate  (cytosol)
   Genes: PSLF89_RS10875

2. UDP-N-acetylmuramoyl-L-alanyl-D-glutamate:(L)-meso-2,6-diaminoheptanedioate gamma-ligase (ADP-forming) (rxn02011_c0), EC 6.3.2.13
   ATP + meso-2,6-Diaminopimelate + UDP-N-acetylmuramoyl-L-alanyl-D-glutamate -> ADP + Phosphate + H+ + UDP-N-acetylmuramoyl-L-alanyl-D-gamma-glutamyl-meso-2-6-diaminopimelate  (cytosol)
   Genes: PSLF89_RS33725

3. UDP-N-acetylmuramoyl-L-alanyl-D-glutamyl-meso-2,6-diaminoheptanedioate:D-alanyl-D-alanine ligase(ADP-forming) (rxn03164_c0), EC 6.3.2.10, 6.3.2.15
   ATP + Ala-Ala + UDP-N-acetylmuramoyl-L-alanyl-D-gamma-glutamyl-meso-2-6-diaminopimelate -> ADP + Phosphate + H+ + UDP-N-acetylmuramoyl-L-alanyl-D-glutamyl-6-carboxy-L-lysyl-D-alanyl- D-alanine  (cytosol)

4. meso-2,6-diaminoheptanedioate carboxy-lyase (L-lysine-forming) (rxn00313_c0), EC 4.1.1.20
   H+ + meso-2,6-Diaminopimelate -> CO2 + L-Lysine  (cytosol)
   Genes: PSLF89_RS30310

5. rxn03012 (rxn03012_c0), EC 3.5.99.-
   L-2-Amino-6-oxopimelate -> H2O + H+ + tetrahydrodipicolinate  (cytosol)

6. Succinyl-CoA:2,3,4,5-tetrahydropyridine-2,6-dicarboxylate N-succinyltransferase (rxn03031_c0), EC 2.3.1.117
   CoA + N-Succinyl-L-2-amino-6-oxopimelate -> H2O + Succinyl-CoA + tetrahydrodipicolinate  (cytosol)
   Genes: PSLF89_RS21385

7. 2,3,4,5-Tetrahydrodipicolinate:NADP+ oxidoreductase (rxn02929_c0), EC 1.3.1.26
   NADPH + H+ + Dihydrodipicolinate -> NADP + tetrahydrodipicolinate  (cytosol)

Genes: PSLF89_RS10875, PSLF89_RS33725, PSLF89_RS30310, PSLF89_RS21385